One subsystem of AGORA2 Klebsiella pneumoniae UHKPC32, a genome-scale metabolic model of Klebsiella pneumoniae UHKPC32, version 2.01: 8 reactions and 18 genes.
Reactions are grouped by the subsystem they have in other AGORA2 strains.

1. L-ascorbate 6-phosphate lactonase, EC 3.1.1.-
   L-ascorbate-6-phosphate + H2O => 3-keto-L-gulonate-6-phosphate + H+  (cytoplasm)
   Genes: HK48_RS22820
   MetaNetX MNXR68413

2. 2,5-diketo-D-gluconate reductase (NADPH)
   2,5-diketo-D-gluconate + H+ + NADPH <=> 5-Dehydro-D-gluconate + NADP+  (cytoplasm)
   Genes: WP_002908287.1 or WP_002908285.1

3. galactarate dehydratase, EC 4.2.1.42
   D-Galactarate => 5-Dehydro-4-deoxy-D-glucarate + H2O  (cytoplasm)
   Genes: HK48_RS19235 or WP_004152487.1 or HK48_RS01635 or HK48_RS01610 or HK48_RS03685 or WP_002883303.1 or HK48_RS11100
   MetaNetX MNXR2498

4. 5-dehydro-4-deoxyglucarate aldolase, EC 4.1.2.20
   5-Dehydro-4-deoxy-D-glucarate => 2-Hydroxy-3-oxopropanoate + Pyruvate  (cytoplasm)
   Genes: HK48_RS19250
   MetaNetX MNXR2674

5. 2-dehydro-3-deoxyglucarate aldolase (EC 4.1.2.20)
   2-Hydroxy-3-oxopropanoate + Pyruvate <=> 2-Dehydro-3-deoxy-D-glucarate  (cytoplasm)
   Genes: HK48_RS19250
   MetaNetX MNXR6097

6. glucarate dehydratase, EC 4.2.1.40
   D-glucarate(2-) => 5-Dehydro-4-deoxy-D-glucarate + H2O  (cytoplasm)
   Genes: WP_002915224.1 or WP_002915223.1 or HK48_RS11185 or WP_002892496.1 or WP_002886970.1
   MetaNetX MNXR2675

7. D-glucarate hydro-lyase, EC 4.2.1.40
   D-glucarate(2-) => 2-Dehydro-3-deoxy-D-glucarate + H2O  (cytoplasm)
   Genes: WP_002915223.1 or WP_002915224.1 or HK48_RS11185 or WP_002886970.1 or WP_002892496.1
   MetaNetX MNXR17798

8. L-Gulono-1,4-lactone lactonohydrolase
   L-gulono-1,4-lactone + H2O <=> L-gulonate + H+  (cytoplasm)
   Genes: WP_002910438.1 or WP_002889433.1

Genes: HK48_RS19250, HK48_RS22820, WP_002908287.1, WP_002908285.1, HK48_RS19235, WP_004152487.1, HK48_RS01635, HK48_RS01610, HK48_RS03685, WP_002883303.1, HK48_RS11100, WP_002915224.1, WP_002915223.1, HK48_RS11185, WP_002892496.1, WP_002886970.1, WP_002910438.1, WP_002889433.1

Subsystem: Ascorbate and aldarate metabolism